output_pathwaytools_HS (PaulineGHG/aucomana), a genome-scale metabolic model of an organism or community that the file does not name: subsystems with one or two reactions (part 4 of 5)

syringate degradation
1. malate dehydrogenase (oxaloacetate-decarboxylating)
   oxaloacetate + H+ -> pyruvate + CO2  (cytosol)
   Genes: (EcHS_A2592) or (EcHS_A1564)

protocatechuate degradation I (meta-cleavage pathway)
1. L-serine ammonia-lyase
   2-hydroxy-4-oxobutane-1,2,4-tricarboxylate <-> pyruvate + oxaloacetate  (cytosol)
   Genes: EcHS_A3300
2. malate dehydrogenase (oxaloacetate-decarboxylating)
   oxaloacetate + H+ -> pyruvate + CO2  (cytosol)
   Genes: (EcHS_A2592) or (EcHS_A1564)

chloramphenicol biosynthesis
1. aminodeoxychorismate synthase, component II
   chorismate + L-glutamine <-> 4-amino-4-deoxychorismate + L-glutamate  (cytosol)
   Genes: (EcHS_A1902) or (EcHS_A3557) or (EcHS_A3634)

phosphopantothenate biosynthesis II
1. pantothenate kinase
   (R)-pantothenate + ATP -> H+ + (R)-4'-phosphopantothenate + ADP  (cytosol)
   Genes: EcHS_A4208

superpathway of coenzyme A biosynthesis III (mammals)
1. pantothenate kinase
   (R)-pantothenate + ATP -> H+ + (R)-4'-phosphopantothenate + ADP  (cytosol)
   Genes: EcHS_A4208

Methanobacterium thermoautotrophicum biosynthetic metabolism
1. phosphoenolpyruvate carboxylase
   phosphoenolpyruvate + hydrogencarbonate -> phosphate + oxaloacetate  (cytosol)
   Genes: EcHS_A4190

CO2 fixation into oxaloacetate (anaplerotic)
1. phosphoenolpyruvate carboxylase
   phosphoenolpyruvate + hydrogencarbonate -> phosphate + oxaloacetate  (cytosol)
   Genes: EcHS_A4190
2. carbonic anhydrase
   hydrogencarbonate + H+ <-> CO2 + H2O  (cytosol)
   Genes: (EcHS_A0130) or (EcHS_A0404)

D-sorbitol biosynthesis I
1. glucose-6-phosphate isomerase
   D-glucopyranose 6-phosphate <-> β-D-fructofuranose 6-phosphate  (cytosol)
   Genes: EcHS_A4264

sucrose biosynthesis III
1. glucose-6-phosphate isomerase
   D-glucopyranose 6-phosphate <-> β-D-fructofuranose 6-phosphate  (cytosol)
   Genes: EcHS_A4264

sucrose degradation IV (sucrose phosphorylase)
1. phosphoglucomutase, alpha-D-glucose phosphate-specific
   α-D-glucopyranose 1-phosphate <-> D-glucopyranose 6-phosphate  (cytosol)
   Genes: EcHS_A0735
2. glucose-6-phosphate isomerase
   D-glucopyranose 6-phosphate <-> β-D-fructofuranose 6-phosphate  (cytosol)
   Genes: EcHS_A4264

chitin biosynthesis
1. phosphoglucomutase, alpha-D-glucose phosphate-specific
   α-D-glucopyranose 1-phosphate <-> D-glucopyranose 6-phosphate  (cytosol)
   Genes: EcHS_A0735
2. glucose-6-phosphate isomerase
   D-glucopyranose 6-phosphate <-> β-D-fructofuranose 6-phosphate  (cytosol)
   Genes: EcHS_A4264

L-cysteine biosynthesis IX (Trichomonas vaginalis)
1. phosphoglycerate dehydrogenase
   3-phospho-D-glycerate + NAD+ <-> H+ + 3-phosphooxypyruvate + NADH  (cytosol)
   Genes: EcHS_A3071
2. leucyl/phenylalanyl-tRNA--protein transferase
   O-phospho-L-serine + 2-oxoglutarate <-> L-glutamate + 3-phosphooxypyruvate  (cytosol)
   Genes: (EcHS_A1013) or (EcHS_A0989)

cardiolipin biosynthesis II
1. CDP-diacylglycerol--glycerol-3-phosphate 3-phosphatidyltransferase
   a CDP-diacylglycerol + sn-glycerol 3-phosphate -> CMP + 1-(3-sn-phosphatidyl)-sn-glycerol 3-phosphate + H+  (cytosol)
   Genes: EcHS_A2010
2. phosphatidylglycerophosphatase B
   1-(3-sn-phosphatidyl)-sn-glycerol 3-phosphate + H2O -> an L-1-phosphatidyl-sn-glycerol + phosphate  (cytosol)
   Genes: (EcHS_A0489) or (EcHS_A1389)

phosphatidylglycerol biosynthesis II (non-plastidic)
1. CDP-diacylglycerol--glycerol-3-phosphate 3-phosphatidyltransferase
   a CDP-diacylglycerol + sn-glycerol 3-phosphate -> CMP + 1-(3-sn-phosphatidyl)-sn-glycerol 3-phosphate + H+  (cytosol)
   Genes: EcHS_A2010
2. phosphatidylglycerophosphatase B
   1-(3-sn-phosphatidyl)-sn-glycerol 3-phosphate + H2O -> an L-1-phosphatidyl-sn-glycerol + phosphate  (cytosol)
   Genes: (EcHS_A0489) or (EcHS_A1389)

phosphatidylglycerol biosynthesis I (plastidic)
1. CDP-diacylglycerol--glycerol-3-phosphate 3-phosphatidyltransferase
   a CDP-diacylglycerol + sn-glycerol 3-phosphate -> CMP + 1-(3-sn-phosphatidyl)-sn-glycerol 3-phosphate + H+  (cytosol)
   Genes: EcHS_A2010
2. phosphatidylglycerophosphatase B
   1-(3-sn-phosphatidyl)-sn-glycerol 3-phosphate + H2O -> an L-1-phosphatidyl-sn-glycerol + phosphate  (cytosol)
   Genes: (EcHS_A0489) or (EcHS_A1389)

cardiolipin biosynthesis III
1. CDP-diacylglycerol--glycerol-3-phosphate 3-phosphatidyltransferase
   a CDP-diacylglycerol + sn-glycerol 3-phosphate -> CMP + 1-(3-sn-phosphatidyl)-sn-glycerol 3-phosphate + H+  (cytosol)
   Genes: EcHS_A2010
2. phosphatidylglycerophosphatase B
   1-(3-sn-phosphatidyl)-sn-glycerol 3-phosphate + H2O -> an L-1-phosphatidyl-sn-glycerol + phosphate  (cytosol)
   Genes: (EcHS_A0489) or (EcHS_A1389)

cardiolipin biosynthesis I
1. CDP-diacylglycerol--glycerol-3-phosphate 3-phosphatidyltransferase
   a CDP-diacylglycerol + sn-glycerol 3-phosphate -> CMP + 1-(3-sn-phosphatidyl)-sn-glycerol 3-phosphate + H+  (cytosol)
   Genes: EcHS_A2010
2. phosphatidylglycerophosphatase B
   1-(3-sn-phosphatidyl)-sn-glycerol 3-phosphate + H2O -> an L-1-phosphatidyl-sn-glycerol + phosphate  (cytosol)
   Genes: (EcHS_A0489) or (EcHS_A1389)

phenylethylamine degradation II
1. phenylacetaldehyde dehydrogenase
   phenylacetaldehyde + H2O + NAD+ <-> phenylacetate + NADH + 2 H+  (cytosol)
   Genes: EcHS_A1472

L-phenylalanine degradation II (anaerobic)
1. phenylacetaldehyde dehydrogenase
   phenylacetaldehyde + H2O + NAD+ <-> phenylacetate + NADH + 2 H+  (cytosol)
   Genes: EcHS_A1472
2. aromatic-amino-acid transaminase
   L-phenylalanine + 2-oxoglutarate <-> 3-phenyl-2-oxopropanoate + L-glutamate  (cytosol)
   Genes: (EcHS_A4294) or (EcHS_A1036)

phenylethylamine degradation I
1. phenylacetaldehyde dehydrogenase
   phenylacetaldehyde + H2O + NAD+ <-> phenylacetate + NADH + 2 H+  (cytosol)
   Genes: EcHS_A1472

phenylethanol degradation
1. phenylacetaldehyde dehydrogenase
   phenylacetaldehyde + H2O + NAD+ <-> phenylacetate + NADH + 2 H+  (cytosol)
   Genes: EcHS_A1472

styrene degradation
1. phenylacetaldehyde dehydrogenase
   phenylacetaldehyde + H2O + NAD+ <-> phenylacetate + NADH + 2 H+  (cytosol)
   Genes: EcHS_A1472

sulfoacetaldehyde degradation I
1. phosphate acetyltransferase
   phosphate + acetyl-CoA <-> acetyl phosphate + coenzyme A  (cytosol)
   Genes: (EcHS_A2447) or (EcHS_A2587) or (EcHS_A2691)

sulfolactate degradation II
1. phosphate acetyltransferase
   phosphate + acetyl-CoA <-> acetyl phosphate + coenzyme A  (cytosol)
   Genes: (EcHS_A2447) or (EcHS_A2587) or (EcHS_A2691)

phosphatidylethanolamine biosynthesis I
1. CDP-diacylglycerol--serine O-phosphatidyltransferase
   a CDP-diacylglycerol + L-serine -> CMP + a 3-sn-phosphatidyl-L-serine + H+  (cytosol)
   Genes: EcHS_A2742
2. phosphatidylserine decarboxylase
   a 3-sn-phosphatidyl-L-serine + H+ -> an L-1-phosphatidylethanolamine + CO2  (cytosol)
   Genes: EcHS_A4402

superpathway of phospholipid biosynthesis II (plants)
1. CDP-diacylglycerol--serine O-phosphatidyltransferase
   a CDP-diacylglycerol + L-serine -> CMP + a 3-sn-phosphatidyl-L-serine + H+  (cytosol)
   Genes: EcHS_A2742

streptomycin biosynthesis
1. phosphoglucomutase, alpha-D-glucose phosphate-specific
   α-D-glucopyranose 1-phosphate <-> D-glucopyranose 6-phosphate  (cytosol)
   Genes: EcHS_A0735

starch degradation V
1. phosphoglucomutase, alpha-D-glucose phosphate-specific
   α-D-glucopyranose 1-phosphate <-> D-glucopyranose 6-phosphate  (cytosol)
   Genes: EcHS_A0735
2. 4-α-glucosyltransferase
   a maltodextrin + D-glucopyranose <-> a maltodextrin + maltose  (cytosol)
   Genes: EcHS_A3614

CDP-6-deoxy-D-gulose biosynthesis
1. phosphoglucomutase, alpha-D-glucose phosphate-specific
   α-D-glucopyranose 1-phosphate <-> D-glucopyranose 6-phosphate  (cytosol)
   Genes: EcHS_A0735

starch degradation III
1. phosphoglucomutase, alpha-D-glucose phosphate-specific
   α-D-glucopyranose 1-phosphate <-> D-glucopyranose 6-phosphate  (cytosol)
   Genes: EcHS_A0735

phospholipases
1. phospholipase A1
   a phosphatidylcholine + H2O -> a 2-acyl-sn-glycero-3-phosphocholine + a fatty acid + H+  (cytosol)
   Genes: EcHS_A4045
2. phospholipase, patatin family
   a phosphatidylcholine + H2O -> a 1-acyl-sn-glycero-3-phosphocholine + a fatty acid + H+  (cytosol)
   Genes: (EcHS_A1342) or (EcHS_A4045) or (EcHS_A4612)

L-phenylalanine biosynthesis III (cytosolic, plants)
1. chorismate mutase/prephenate dehydratase
   H+ + prephenate <-> 3-phenyl-2-oxopropanoate + H2O + CO2  (cytosol)
   Genes: EcHS_A2756
2. aromatic-amino-acid transaminase
   L-tyrosine + 3-phenyl-2-oxopropanoate <-> 3-(4-hydroxyphenyl)pyruvate + L-phenylalanine  (cytosol)
   Genes: EcHS_A4294

3-dimethylallyl-4-hydroxybenzoate biosynthesis
1. chorismate mutase/prephenate dehydrogenase
   prephenate + NAD+ -> 3-(4-hydroxyphenyl)pyruvate + CO2 + NADH  (cytosol)
   Genes: EcHS_A2757

glutathione-glutaredoxin redox reactions
1. glutaredoxin reductase (glutathione)
   2 glutathione + an oxidized glutaredoxin -> glutathione disulfide + a glutaredoxin dithiol  (cytosol)
2. glutaredoxin
   a protein with a disulfide bond + a glutaredoxin dithiol -> a protein with reduced L-cysteine residues + an oxidized glutaredoxin  (cytosol)
   Genes: (EcHS_A0952) or (EcHS_A3822)

beta-alanine biosynthesis II
1. propionate--CoA ligase
   coenzyme A + propanoate + ATP -> propanoyl-CoA + diphosphate + AMP  (cytosol)
   Genes: EcHS_A0400

(S)-propane-1,2-diol degradation
1. propionate kinase
   propanoate + ATP <-> propanoyl phosphate + ADP  (cytosol)
   Genes: (EcHS_A3303) or (EcHS_A2446)

PRPP biosynthesis
1. ribose-phosphate pyrophosphokinase
   ATP + D-ribose 5-phosphate <-> H+ + AMP + 5-phospho-α-D-ribose 1-diphosphate  (cytosol)
   Genes: EcHS_A1312

4-amino-2-methyl-5-diphosphomethylpyrimidine biosynthesis
1. phosphomethylpyrimidine kinase
   4-amino-2-methyl-5-(phosphooxymethyl)pyrimidine + ATP -> 4-amino-2-methyl-5-(diphosphooxymethyl)pyrimidine + ADP  (cytosol)
   Genes: EcHS_A2239

hydroxymethylpyrimidine salvage
1. phosphomethylpyrimidine kinase
   4-amino-2-methyl-5-(phosphooxymethyl)pyrimidine + ATP -> 4-amino-2-methyl-5-(diphosphooxymethyl)pyrimidine + ADP  (cytosol)
   Genes: EcHS_A2239

L-arginine degradation VI (arginase 2 pathway)
1. pyrroline-5-carboxylate reductase
   (S)-1-pyrroline-5-carboxylate + NAD(P)H + 2 H+ -> L-proline + NAD(P)+  (cytosol)
   Genes: EcHS_A0454
2. L-glutamate 5-semialdehyde dehydratase (spontaneous)
   H+ + H2O + (S)-1-pyrroline-5-carboxylate <-> L-glutamate-5-semialdehyde  (cytosol)

L-proline biosynthesis III
1. pyrroline-5-carboxylate reductase
   (S)-1-pyrroline-5-carboxylate + NAD(P)H + 2 H+ -> L-proline + NAD(P)+  (cytosol)
   Genes: EcHS_A0454
2. L-glutamate 5-semialdehyde dehydratase (spontaneous)
   H+ + H2O + (S)-1-pyrroline-5-carboxylate <-> L-glutamate-5-semialdehyde  (cytosol)

pyruvate fermentation to acetate V
1. pyruvate dehydrogenase (cytochrome)
   pyruvate + coenzyme A + NAD+ -> acetyl-CoA + CO2 + NADH  (cytosol)
   Genes: EcHS_A0975
2. succinate-CoA ligase
   succinate + coenzyme A + ATP <-> succinyl-CoA + ADP + phosphate  (cytosol)
   Genes: (EcHS_A0775) or (EcHS_A0776)

superpathway of glycolysis, pyruvate dehydrogenase, TCA, and glyoxylate bypass
1. pyruvate dehydrogenase (cytochrome)
   pyruvate + coenzyme A + NAD+ -> acetyl-CoA + CO2 + NADH  (cytosol)
   Genes: EcHS_A0975

reductive monocarboxylic acid cycle
1. formate acetyltransferase
   formate + acetyl-CoA <-> pyruvate + coenzyme A  (cytosol)
   Genes: (EcHS_A0881) or (EcHS_A3302) or (EcHS_A4185) or (EcHS_A1009)

queuosine biosynthesis II (queuine salvage)
1. queuine tRNA-ribosyltransferase
   queuine + a guanine34 in tRNA -> a queuosine34 in tRNA + guanine  (cytosol)
   Genes: EcHS_A0476

L-sorbose degradation
1. L-sorbose 1-phosphate reductase
   NAD(P)H + keto-L-sorbose 1-phosphate + H+ <-> NAD(P)+ + D-sorbitol 6-phosphate  (cytosol)
   Genes: EcHS_A3089
2. sorbitol-6-phosphate 2-dehydrogenase
   D-sorbitol 6-phosphate + NAD+ <-> keto-D-fructose 6-phosphate + NADH + H+  (cytosol)
   Genes: EcHS_A2841

hydrogen to fumarate electron transfer
1. fumarate reductase, D subunit
   a menaquinol + fumarate <-> a menaquinone + succinate  (cytosol)
   Genes: (EcHS_A4398) or (EcHS_A4396) or (EcHS_A4397) or (EcHS_A4395)
2. hydrogen:menaquinone oxidoreductase
   a menaquinone [cytosol] + 2 H+ [cytosol] + H2 [extracellular] <-> a menaquinol [cytosol] + 2 H+ [extracellular]
   Genes: (EcHS_A1751) or (EcHS_A3177) or (EcHS_A1180) or (EcHS_A2075) or (EcHS_A1500) or (EcHS_A1081) or (EcHS_A3176) or (EcHS_A3174) or (EcHS_A3175) or (EcHS_A1080) or (EcHS_A1082)

NADH to fumarate electron transfer
1. fumarate reductase, D subunit
   a menaquinol + fumarate <-> a menaquinone + succinate  (cytosol)
   Genes: (EcHS_A4398) or (EcHS_A4396) or (EcHS_A4397) or (EcHS_A4395)

glycerol-3-phosphate to fumarate electron transfer
1. fumarate reductase, D subunit
   a menaquinol + fumarate <-> a menaquinone + succinate  (cytosol)
   Genes: (EcHS_A4398) or (EcHS_A4396) or (EcHS_A4397) or (EcHS_A4395)
2. glycerol-3-phosphate dehydrogenase
   a menaquinone + sn-glycerol 3-phosphate -> a menaquinol + glycerone phosphate  (cytosol)
   Genes: (EcHS_A2384) or (EcHS_A3623) or (EcHS_A2383) or (EcHS_A2382)

roseoflavin biosynthesis
1. riboflavin biosynthesis protein RibF
   riboflavin + ATP -> FMN + ADP + H+  (cytosol)
   Genes: EcHS_A0027

ribose phosphorylation
1. ribokinase
   D-ribofuranose + ATP -> D-ribofuranose 5-phosphate + ADP + H+  (cytosol)
   Genes: EcHS_A3968

putrescine degradation III
1. diamine N-acetyltransferase
   acetyl-CoA + putrescine -> N-acetylputrescine + coenzyme A + H+  (cytosol)
   Genes: EcHS_A1657

canavanine biosynthesis
1. argininosuccinate synthase
   O-ureido-L-homoserine + L-aspartate + ATP -> H+ + canavaninosuccinate + AMP + diphosphate  (cytosol)
   Genes: EcHS_A3364
2. argininosuccinate lyase
   canavaninosuccinate -> L-canavanine + fumarate  (cytosol)
   Genes: (EcHS_A4263) or (EcHS_A4194)

4-methylcatechol degradation (ortho cleavage)
1. 3-oxoadipate CoA-transferase, subunit A
   succinyl-CoA + 4-methyl-3-oxoadipate -> succinate + 4-methyl-3-oxoadipyl-CoA  (cytosol)
   Genes: EcHS_A2362

4-chloronitrobenzene degradation
1. 2-keto-4-pentenoate hydratase
   (3E)-5-chloro-2-oxopent-3-enoate + H2O -> 5-chloro-4-hydroxy-2-oxopentanoate  (cytosol)
   Genes: EcHS_A0414

jasmonic acid biosynthesis
1. acyl-CoA thioesterase II
   (+)-7-epi-jasmonoyl-CoA + H2O -> H+ + (+)-7-epi-jasmonate + coenzyme A  (cytosol)
   Genes: (EcHS_A0529) or (EcHS_A1362)
2. RXN-745
   (+)-7-epi-jasmonate <-> (-)-jasmonate  (cytosol)

L-phenylalanine degradation III
1. aromatic-amino-acid transaminase
   L-phenylalanine + 2-oxoglutarate <-> 3-phenyl-2-oxopropanoate + L-glutamate  (cytosol)
   Genes: (EcHS_A4294) or (EcHS_A1036)

L-phenylalanine degradation VI (Stickland reaction)
1. aromatic-amino-acid transaminase
   L-phenylalanine + 2-oxoglutarate <-> 3-phenyl-2-oxopropanoate + L-glutamate  (cytosol)
   Genes: (EcHS_A4294) or (EcHS_A1036)

penicillin G and penicillin V biosynthesis
1. phenylacetate-CoA ligase
   phenylacetate + ATP + coenzyme A -> phenylacetyl-CoA + AMP + diphosphate  (cytosol)
   Genes: EcHS_A1485

phenylacetate degradation II (anaerobic)
1. phenylacetate-CoA ligase
   phenylacetate + ATP + coenzyme A -> phenylacetyl-CoA + AMP + diphosphate  (cytosol)
   Genes: EcHS_A1485

L-glutamate degradation XI (reductive Stickland reaction)
1. putative 2-hydroxyglutaryl-CoA dehydratase, D-component
   (R)-2-hydroxyglutaryl-CoA -> (E)-glutaconyl-CoA + H2O  (cytosol)
   Genes: EcHS_A4563

superpathway of sulfide oxidation (Acidithiobacillus ferrooxidans)
1. RXN-10851
   2 S-sulfanylglutathione + a reduced unknown two electron carrier <-> bisorganyltrisulfane + hydrogen sulfide + an oxidized unknown electron carrier  (cytosol)

D-myo-inositol (1,4,5)-trisphosphate degradation
1. inositol-1-monophosphatase
   1D-myo-inositol 4-monophosphate + H2O -> myo-inositol + phosphate  (cytosol)
   Genes: EcHS_A2685

ascorbate recycling (cytosolic)
1. ascorbate oxidase
   an oxidized unknown electron carrier + 2 L-ascorbate + 2 H+ -> a reduced unknown two electron carrier + 2 monodehydroascorbate radical  (cytosol)
2. rxn02280
   2 monodehydroascorbate radical -> L-ascorbate + dehydroascorbate + 2 H+  (cytosol)

thymine degradation
1. dihydropyrimidinase
   5,6-dihydrothymine + H2O <-> 3-(carbamoylamino)-2-methylpropanoate + H+  (cytosol)
   Genes: EcHS_A3033

8-oxo-(d)GTP detoxification II
1. RXN-11409
   GTP + 2 hydroxyl radical -> 8-oxo-GTP + H2O  (cytosol)
2. RXN-11410
   dGTP + 2 hydroxyl radical -> 8-oxo-dGTP + H2O  (cytosol)

8-amino-7-oxononanoate biosynthesis I
1. 8-amino-7-oxononanoate synthase
   a pimeloyl-[acp] + L-alanine + H+ -> (8S)-8-amino-7-oxononanoate + CO2 + a soluble [acyl-carrier protein]  (cytosol)
   Genes: EcHS_A0830

8-amino-7-oxononanoate biosynthesis IV
1. 8-amino-7-oxononanoate synthase
   a pimeloyl-[acp] + L-alanine + H+ -> (8S)-8-amino-7-oxononanoate + CO2 + a soluble [acyl-carrier protein]  (cytosol)
   Genes: EcHS_A0830

8-amino-7-oxononanoate biosynthesis II
1. 8-amino-7-oxononanoate synthase
   a pimeloyl-[acp] + L-alanine + H+ -> (8S)-8-amino-7-oxononanoate + CO2 + a soluble [acyl-carrier protein]  (cytosol)
   Genes: EcHS_A0830

(R)-cysteate degradation
1. aspartate transaminase
   L-cysteate + 2-oxoglutarate <-> 3-sulfopyruvate + L-glutamate  (cytosol)
   Genes: EcHS_A1036

coenzyme M biosynthesis II
1. aspartate transaminase
   L-cysteate + 2-oxoglutarate <-> 3-sulfopyruvate + L-glutamate  (cytosol)
   Genes: EcHS_A1036

sulfolactate degradation III
1. aspartate transaminase
   L-cysteate + 2-oxoglutarate <-> 3-sulfopyruvate + L-glutamate  (cytosol)
   Genes: EcHS_A1036

L-ascorbate degradation IV
1. L-idonate 5-dehydrogenase
   L-idonate + NAD+ -> 5-dehydro-D-gluconate + NADH + H+  (cytosol)
   Genes: EcHS_A4523

hydrogen production V
1. hydrogenase
   a reduced hydrogenase 3 + H+ -> H2 + an oxidized hydrogenase 3  (cytosol)
   Genes: (EcHS_A2859) or (EcHS_A2856) or (EcHS_A2857) or (EcHS_A2860) or (EcHS_A2855) or (EcHS_A2858)

tRNA methylation (yeast)
1. tRNA guanosine-2'-O-methyltransferase
   S-adenosyl-L-methionine + a guanine10 in tRNA -> an N2-methylguanine10 in tRNA + S-adenosyl-L-homocysteine + H+  (cytosol)
   Genes: EcHS_A3862

starch degradation II
1. 4-alpha-glucanotransferase
   a glucan + maltotriose <-> a glucan + D-glucopyranose  (cytosol)
   Genes: EcHS_A3614

two-component alkanesulfonate monooxygenase
1. flavin reductase domain protein
   FMN + NADPH + 2 H+ -> FMNH2 + NADP+  (cytosol)
   Genes: (EcHS_A3927) or (EcHS_A1546) or (EcHS_A1046) or (EcHS_A1122)
2. alkanesulfonate monooxygenase, FMNH(2)-dependent
   an alkylsulfonate + FMNH2 + dioxygen -> an aldehyde + sulfite + H2O + FMN + 2 H+  (cytosol)
   Genes: EcHS_A1044

molybdopterin biosynthesis
1. molybdopterin synthase sulfurylase MoeB
   a carboxy-adenylated + an [L-cysteine desulfurase]-S-sulfanyl-L-cysteine + a reduced unknown two electron carrier -> a thiocarboxylated + an [L-cysteine desulfurase]-L-cysteine + AMP + an oxidized unknown electron carrier + H+  (cytosol)
   Genes: EcHS_A0884
2. cysteine desulfurase, catalytic subunit CsdA
   L-cysteine + an [L-cysteine desulfurase]-L-cysteine -> L-alanine + an [L-cysteine desulfurase]-S-sulfanyl-L-cysteine  (cytosol)
   Genes: (EcHS_A2954) or (EcHS_A2681) or (EcHS_A1761)

thiamine diphosphate biosynthesis III (Staphylococcus)
1. thiamine-phosphate pyrophosphorylase
   2-(2-carboxy-4-methylthiazol-5-yl)ethyl phosphate + 4-amino-2-methyl-5-(diphosphooxymethyl)pyrimidine + 2 H+ -> thiamine phosphate + CO2 + diphosphate  (cytosol)
   Genes: EcHS_A4227

thiamine diphosphate biosynthesis II (Bacillus)
1. thiamine-phosphate pyrophosphorylase
   2-(2-carboxy-4-methylthiazol-5-yl)ethyl phosphate + 4-amino-2-methyl-5-(diphosphooxymethyl)pyrimidine + 2 H+ -> thiamine phosphate + CO2 + diphosphate  (cytosol)
   Genes: EcHS_A4227
2. thiamine-monophosphate kinase
   thiamine phosphate + ATP -> thiamine diphosphate + ADP  (cytosol)
   Genes: EcHS_A0488

thiamine diphosphate biosynthesis I (E. coli)
1. thiamin phosphate synthase
   2-[(2R,5Z)-2-carboxy-4-methylthiazol-5(2H)-ylidene]ethyl phosphate + 4-amino-2-methyl-5-(diphosphooxymethyl)pyrimidine + 2 H+ -> thiamine phosphate + CO2 + diphosphate  (cytosol)
   Genes: EcHS_A4227
2. thiamine-monophosphate kinase
   thiamine phosphate + ATP -> thiamine diphosphate + ADP  (cytosol)
   Genes: EcHS_A0488

selenate reduction
1. sulfate adenylyltransferase
   selenate + ATP + H+ -> adenosine 5'-phosphoselenate + diphosphate  (cytosol)
   Genes: (EcHS_A2890) or (EcHS_A2889)
2. Painter reaction
   selenite + 4 glutathione + 2 H+ -> selenodiglutathione + glutathione disulfide + 3 H2O  (cytosol)

NADH repair (prokaryotes)
1. RXN-12753
   NADH + H2O -> (S)-NADHX  (cytosol)
2. RXN-12754
   NADH + H2O -> (R)-NADHX  (cytosol)

NADH repair
1. RXN-12753
   NADH + H2O -> (S)-NADHX  (cytosol)
2. RXN-12754
   NADH + H2O -> (R)-NADHX  (cytosol)

lipoate biosynthesis and incorporation III (Bacillus)
1. octanoyl:GcvH transferase
   an octanoyl-[acp] + [glycine cleavage system lipoyl-carrier protein]-L-lysine -> a [glycine-cleavage complex H protein] N6-octanoyl-L-lysine + a soluble [acyl-carrier protein] + H+  (cytosol)
   Genes: EcHS_A0682
2. lipoic acid synthetase
   a [lipoyl-carrier protein] N6-octanoyl-L-lysine + 2 a reduced ferredoxin [iron-sulfur] cluster + 2 S-adenosyl-L-methionine + an [Fe-S] cluster scaffold protein carrying a [4Fe-4S]+2 cluster + 6 H+ -> a [lipoyl-carrier protein]-N6-[(R)-dihydrolipoyl]-L-lysine + 2 5'-deoxyadenosine + 2 L-methionine + an [Fe-S] cluster scaffold protein + 2 S2- + 4 Fe2+ + 2 an oxidized ferredoxin [iron-sulfur] cluster  (cytosol)
   Genes: EcHS_A0679

lipoate biosynthesis and incorporation (yeast)
1. octanoyl:GcvH transferase
   an octanoyl-[acp] + [glycine cleavage system lipoyl-carrier protein]-L-lysine -> a [glycine-cleavage complex H protein] N6-octanoyl-L-lysine + a soluble [acyl-carrier protein] + H+  (cytosol)
   Genes: EcHS_A0682

lipoate salvage II
1. lipoate-protein ligase A
   H+ + (R)-lipoate + ATP -> [(R)-lipoyl]adenylate + diphosphate  (cytosol)
   Genes: EcHS_A4621
2. lipoate-protein ligase A
   [(R)-lipoyl]adenylate + [glycine cleavage system lipoyl-carrier protein]-L-lysine -> a [glycine-cleavage complex H protein] N6-[(R)-lipoyl]-L-lysine + AMP + 2 H+  (cytosol)
   Genes: EcHS_A4621

UDP-N-acetyl-alpha-D-fucosamine biosynthesis
1. putative polysaccharide biosynthesis protein
   UDP-N-acetyl-α-D-glucosamine -> UDP-2-acetamido-2,6-dideoxy-α-D-xylo-hex-4-ulose + H2O  (cytosol)
   Genes: (EcHS_A2184) or (EcHS_A4009) or (EcHS_A3163)

UDP-N-acetyl-alpha-D-quinovosamine biosynthesis
1. putative polysaccharide biosynthesis protein
   UDP-N-acetyl-α-D-glucosamine -> UDP-2-acetamido-2,6-dideoxy-α-D-xylo-hex-4-ulose + H2O  (cytosol)
   Genes: (EcHS_A2184) or (EcHS_A4009) or (EcHS_A3163)

2-acetamido-4-amino-2,4,6-trideoxy-alpha-D-galactosyl-diphospho-ditrans,octacis-undecaprenol biosynthesis
1. putative polysaccharide biosynthesis protein
   UDP-N-acetyl-α-D-glucosamine -> UDP-2-acetamido-2,6-dideoxy-α-D-xylo-hex-4-ulose + H2O  (cytosol)
   Genes: (EcHS_A2184) or (EcHS_A4009) or (EcHS_A3163)

UDP-N,N'-diacetylbacillosamine biosynthesis
1. putative polysaccharide biosynthesis protein
   UDP-N-acetyl-α-D-glucosamine -> UDP-2-acetamido-2,6-dideoxy-α-D-xylo-hex-4-ulose + H2O  (cytosol)
   Genes: (EcHS_A2184) or (EcHS_A4009) or (EcHS_A3163)

UDP-yelosamine biosynthesis
1. putative polysaccharide biosynthesis protein
   UDP-N-acetyl-α-D-glucosamine -> UDP-2-acetamido-2,6-dideoxy-α-D-xylo-hex-4-ulose + H2O  (cytosol)
   Genes: (EcHS_A2184) or (EcHS_A4009) or (EcHS_A3163)

heptadecane biosynthesis
1. 2-acyl-glycerophospho-ethanolamine acyltransferase/acyl-acyl-carrier protein synthetase
   stearate + a soluble [acyl-carrier protein] + ATP -> a stearoyl-[acp] + AMP + diphosphate  (cytosol)
   Genes: EcHS_A2983

diacylglycerol and triacylglycerol biosynthesis
1. glycerol-3-phosphate acyltransferase
   an acyl-CoA + sn-glycerol 3-phosphate -> a 1-acyl-sn-glycerol 3-phosphate + coenzyme A  (cytosol)
   Genes: EcHS_A4281
2. 1-acyl-sn-glycerol-3-phosphate acyltransferase
   an acyl-CoA + a 1-acyl-sn-glycerol 3-phosphate -> a 1,2-diacyl-sn-glycerol 3-phosphate + coenzyme A  (cytosol)
   Genes: EcHS_A3196

L-phenylalanine degradation V
1. oxygen-insensitive NAD(P)H nitroreductase
   an N10-formyl-7,8-dihydrofolate + NADH + H+ -> an N10-formyltetrahydrofolate + NAD+  (cytosol)
   Genes: EcHS_A0625

tunicamycin biosynthesis
1. UDP-sugar hydrolase/5'-nucleotidase
   UMP + H2O -> uridine + phosphate  (cytosol)
   Genes: (EcHS_A2882) or (EcHS_A0557) or (EcHS_A4608) or (EcHS_A2440)

ethylene biosynthesis II (microbes)
1. L-glutamate 5-semialdehyde dehydratase (spontaneous)
   H+ + H2O + (S)-1-pyrroline-5-carboxylate <-> L-glutamate-5-semialdehyde  (cytosol)
2. bifunctional protein PutA
   L-glutamate-5-semialdehyde + H2O + NAD+ -> L-glutamate + NADH + 2 H+  (cytosol)
   Genes: EcHS_A1129

L-arginine degradation I (arginase pathway)
1. bifunctional protein PutA
   L-glutamate-5-semialdehyde + H2O + NAD+ -> L-glutamate + NADH + 2 H+  (cytosol)
   Genes: EcHS_A1129

phospholipid remodeling (phosphatidylethanolamine, yeast)
1. glycerophosphorylethanolamine phosphodiesterase
   sn-glycero-3-phosphoethanolamine + H2O -> sn-glycerol 3-phosphate + ethanolamine + H+  (cytosol)
   Genes: (EcHS_A2379) or (EcHS_A3646)

ubiquinol-6 biosynthesis from 4-aminobenzoate (yeast)
1. 4-hydroxybenzoate polyprenyl transferase
   all-trans-hexaprenyl diphosphate + 4-aminobenzoate -> 3-all trans-hexaprenyl-4-aminobenzoate + diphosphate  (cytosol)
   Genes: EcHS_A4280
2. 3-demethylubiquinol-6 3-O-methyltransferase
   S-adenosyl-L-methionine + 3-demethylubiquinol-6 -> H+ + ubiquinol-6 + S-adenosyl-L-homocysteine  (cytosol)
   Genes: EcHS_A2372

[2Fe-2S] iron-sulfur cluster biosynthesis
1. cysteine desulfurase, catalytic subunit CsdA
   L-cysteine + a [cysteine desulfurase]-S-sulfanyl-[disordered-form scaffold protein] complex -> L-alanine + an S-sulfanyl-[cysteine desulfurase]-S-sulfanyl-[disordered-form scaffold protein] complex  (cytosol)
   Genes: (EcHS_A2954) or (EcHS_A2681) or (EcHS_A1761)
2. cysteine desulfurase, catalytic subunit CsdA
   L-cysteine + an [L-cysteine desulfurase] -> L-alanine + an S-sulfanyl-[L-cysteine desulfurase]  (cytosol)
   Genes: (EcHS_A2954) or (EcHS_A2681) or (EcHS_A1761)

D-sorbitol degradation I
1. RXN-14515
   keto-D-fructose -> β-D-fructofuranose  (cytosol)

L-ascorbate biosynthesis IV (animals, D-glucuronate pathway)
1. RXN-14693
   D-glucopyranuronate <-> aldehydo-D-glucuronate  (cytosol)

D-glucuronate degradation I
1. RXN-14693
   D-glucopyranuronate <-> aldehydo-D-glucuronate  (cytosol)

UDP-alpha-D-glucuronate biosynthesis (from myo-inositol)
1. RXN-14693
   D-glucopyranuronate <-> aldehydo-D-glucuronate  (cytosol)

dimethyl sulfide degradation II (oxidation)
1. RXN-14710
   methanesulfinate + dioxygen + FMNH2 -> methanesulfonate + H2O + FMN + H+  (cytosol)
2. alkanesulfonate monooxygenase, FMNH(2)-dependent
   methanesulfonate + dioxygen + FMNH2 -> formaldehyde + sulfite + H2O + FMN + 2 H+  (cytosol)
   Genes: EcHS_A1044

UDP-alpha-D-galacturonate biosynthesis II (from D-galacturonate)
1. RXN-14753
   D-galactopyranuronate <-> aldehydo-D-galacturonate  (cytosol)

L-ascorbate biosynthesis VII (plants, D-galacturonate pathway)
1. RXN-14753
   D-galactopyranuronate <-> aldehydo-D-galacturonate  (cytosol)

D-galacturonate degradation IV
1. RXN-14753
   D-galactopyranuronate <-> aldehydo-D-galacturonate  (cytosol)

L-ascorbate biosynthesis V (euglena, D-galacturonate pathway)
1. RXN-14753
   D-galactopyranuronate <-> aldehydo-D-galacturonate  (cytosol)

D-arabinose degradation III
1. RXN-14807
   D-arabinofuranose <-> D-Arabinose  (cytosol)

lincomycin A biosynthesis
1. RXN-14812
   keto-D-fructose 6-phosphate <-> β-D-fructofuranose 6-phosphate  (cytosol)

(5R)-carbapenem carboxylate biosynthesis
1. bifunctional protein PutA
   an electron-transfer quinone + L-proline -> an electron-transfer quinol + H+ + (S)-1-pyrroline-5-carboxylate  (cytosol)
   Genes: EcHS_A1129

L-methionine degradation II
1. RXN-15121
   (2Z)-2-aminobut-2-enoate -> 2-iminobutanoate  (cytosol)
2. RXN-15123
   2-iminobutanoate + H2O + H+ -> 2-oxobutanoate + ammonium  (cytosol)

felinine and 3-methyl-3-sulfanylbutan-1-ol biosynthesis
1. RXN-15124
   2-aminoprop-2-enoate -> 2-iminopropanoate  (cytosol)
2. RXN-15127
   2-iminopropanoate + H2O -> pyruvate + ammonium  (cytosol)

L-cysteine degradation II
1. RXN-15124
   2-aminoprop-2-enoate -> 2-iminopropanoate  (cytosol)
2. RXN-15127
   2-iminopropanoate + H2O -> pyruvate + ammonium  (cytosol)

glutathione-mediated detoxification I
1. RXN-15124
   2-aminoprop-2-enoate -> 2-iminopropanoate  (cytosol)
2. RXN-15127
   2-iminopropanoate + H2O -> pyruvate + ammonium  (cytosol)

luteolin triglucuronide degradation
1. luteolin triglucoronide β-glucuronidase
   luteolin 7-O-[β-D-glucosyluronate-(1,2)-β-D-glucosiduronate]-4'-O-β-D-glucosiduronate + H2O -> luteolin 7-O-β-D-diglucuronide + β-D-glucuronate  (cytosol)
   Genes: EcHS_A1692
2. luteolin monoglucuronide β-glucuronidase
   luteolin 7-O-β-D-glucuronide + H2O -> luteolin + β-D-glucuronate + H+  (cytosol)
   Genes: EcHS_A1692

Rapoport-Luebering glycolytic shunt
1. 2,3-bisphosphoglycerate-dependent phosphoglycerate mutase
   a [protein]-L-histidine + 2,3-diphospho-D-glycerate <-> a [protein]-Nπ-phospho-L-histidine + 3-phospho-D-glycerate  (cytosol)
   Genes: (EcHS_A3824) or (EcHS_A0809)

glycerol-3-phosphate to hydrogen peroxide electron transport
1. glycerol-3-phosphate dehydrogenase
   a menaquinone + sn-glycerol 3-phosphate -> a menaquinol + glycerone phosphate  (cytosol)
   Genes: (EcHS_A2384) or (EcHS_A3623) or (EcHS_A2383) or (EcHS_A2382)

nitrate reduction IX (dissimilatory)
1. glycerol-3-phosphate dehydrogenase
   a menaquinone + sn-glycerol 3-phosphate -> a menaquinol + glycerone phosphate  (cytosol)
   Genes: (EcHS_A2384) or (EcHS_A3623) or (EcHS_A2383) or (EcHS_A2382)
2. respiratory nitrate reductase
   nitrate [cytosol] + 2 H+ [cytosol] + a menaquinol [cytosol] -> nitrite [cytosol] + H2O [cytosol] + a menaquinone [cytosol] + 2 H+ [extracellular]
   Genes: (EcHS_A1549) or (EcHS_A1334) or (EcHS_A2344) or (EcHS_A1552) or (EcHS_A1551) or (EcHS_A1335) or (EcHS_A1337)

D-arginine degradation
1. D-amino acid dehydrogenase, small subunit
   D-arginine + an oxidized unknown electron carrier -> iminoarginine + a reduced unknown two electron carrier  (cytosol)
   Genes: EcHS_A1292
2. RXN-15850
   iminoarginine + H2O -> 5-guanidino-2-oxopentanoate + ammonium  (cytosol)

starch degradation I
1. maltodextrin glucosidase
   maltose + H2O -> 2 D-glucopyranose  (cytosol)
   Genes: EcHS_A0473

L-cysteine biosynthesis II (tRNA-dependent)
1. peptidyl-tRNA hydrolase domain protein
   an L-cysteinyl-[tRNACys] + H2O -> L-cysteine + H+ + a tRNACys  (cytosol)
   Genes: (EcHS_A0263) or (EcHS_A1309) or (EcHS_A0194)

triclosan resistance
1. enoyl-(acyl-carrier-protein) reductase (NADH)
   a trans-2-enoyl-[acyl-carrier protein] + NADH + H+ -> a 2,3,4-saturated fatty acyl-[acp] + NAD+  (cytosol)
   Genes: EcHS_A1401

echinomycin and triostin A biosynthesis
1. putative acyl carrier protein
   quinoxaline-2-carboxyl adenylate + an aryl-carrier protein -> H+ + a quinoxaline-2-carboxyl-[aryl-carrier protein] + AMP  (cytosol)
   Genes: (EcHS_A1216) or (EcHS_A3157)

lupulone and humulone biosynthesis
1. acetate--CoA ligase
   ATP + 3-methylbutanoate + coenzyme A -> diphosphate + AMP + 3-methylbutanoyl-CoA  (cytosol)
   Genes: EcHS_A4314

colupulone and cohumulone biosynthesis
1. acetate--CoA ligase
   ATP + isobutanoate + coenzyme A -> diphosphate + AMP + isobutanoyl-CoA  (cytosol)
   Genes: EcHS_A4314

adlupulone and adhumulone biosynthesis
1. acetate--CoA ligase
   ATP + 2-methylbutanoate + coenzyme A -> diphosphate + AMP + (2S)-2-methylbutanoyl-CoA  (cytosol)
   Genes: EcHS_A4314

homofuraneol biosynthesis
1. RXN-18819
   D-ribose + glycine -> norfuraneol + 2 H2O + glycine  (cytosol)
2. RXN-9560
   norfuraneol + acetaldehyde -> (2E)-2-ethylidene-4-hydroxy-5-methyl-3(2H)-furanone + H2O  (cytosol)

firefly bioluminescence
1. acyl-CoA thioesterase II
   D-firefly luciferyl-CoA + H2O -> D-firefly luciferin + coenzyme A + H+  (cytosol)
   Genes: (EcHS_A0529) or (EcHS_A1362)

5-oxo-L-proline metabolism
1. RXN-19022
   γ-L-glutamyl 5-phosphate -> 5-oxo-L-proline + phosphate + H+  (cytosol)

sulfide oxidation IV (metazoa)
1. phage shock protein E
   S-sulfanylglutathione + sulfite + H+ -> glutathione + thiosulfate  (cytosol)
   Genes: (EcHS_A1178) or (EcHS_A3622) or (EcHS_A3823) or (EcHS_A1423)

petrobactin biosynthesis
1. holo-(acyl-carrier-protein) synthase
   an apo-[aryl-carrier protein] + coenzyme A -> adenosine 3',5'-bisphosphate + a holo-[aryl-carrier protein] + H+  (cytosol)
   Genes: EcHS_A2718

cyanuric acid degradation II
1. allophanate hydrolase
   urea-1-carboxylate + H2O -> 2 carbamate + H+  (cytosol)
   Genes: (EcHS_A0759) or (EcHS_A0760)
2. cyanase
   carbamate + 2 H+ -> CO2 + ammonium  (cytosol)

urea degradation I
1. allophanate hydrolase
   urea-1-carboxylate + H2O -> 2 carbamate + H+  (cytosol)
   Genes: (EcHS_A0759) or (EcHS_A0760)
2. cyanase
   carbamate + 2 H+ -> CO2 + ammonium  (cytosol)

cyanuric acid degradation I
1. allophanate hydrolase
   urea-1-carboxylate + H2O -> 2 carbamate + H+  (cytosol)
   Genes: (EcHS_A0759) or (EcHS_A0760)
2. cyanase
   carbamate + 2 H+ -> CO2 + ammonium  (cytosol)

sphingolipid biosynthesis (yeast)
1. putative serine palmitoyltransferase
   stearoyl-CoA + L-serine + H+ -> 3-dehydroicosasphinganine + CO2 + coenzyme A  (cytosol)
   Genes: EcHS_A3158
2. putative serine palmitoyltransferase
   palmitoyl-CoA + H+ + L-serine -> 3-dehydrosphinganine + CO2 + coenzyme A  (cytosol)
   Genes: EcHS_A3158

ophthalmate biosynthesis
1. glutamate--cysteine ligase
   L-glutamate + (S)-2-aminobutanoate + ATP -> γ-L-glutamyl-(S)-2-aminobutanoate + ADP + phosphate + H+  (cytosol)
   Genes: EcHS_A2824
2. glutathione synthase
   glycine + γ-L-glutamyl-(S)-2-aminobutanoate + ATP -> ophthalmate + ADP + phosphate + H+  (cytosol)
   Genes: EcHS_A3105

NADPH repair (prokaryotes)
1. RXN-20456
   NADPH + H2O -> (R)-NADPHX  (cytosol)
2. RXN-20457
   NADPH + H2O -> (S)-NADPHX  (cytosol)

NADPH repair (eukaryotes)
1. RXN-20456
   NADPH + H2O -> (R)-NADPHX  (cytosol)
2. RXN-20457
   NADPH + H2O -> (S)-NADPHX  (cytosol)

bryostatin biosynthesis
1. malonyl CoA-acyl carrier protein transacylase
   malonyl-CoA + a holo [BryU acyl-carrier protein] -> coenzyme A + a malonyl-[BryU acyl-carrier protein]  (cytosol)
   Genes: EcHS_A1214
2. malonyl CoA-acyl carrier protein transacylase
   malonyl-CoA + a holo [BryP acyl-carrier protein] -> coenzyme A + a malonyl-[BryP acyl-carrier protein]  (cytosol)
   Genes: EcHS_A1214

pederin biosynthesis
1. malonyl CoA-acyl carrier protein transacylase
   malonyl-CoA + a holo [PedD acyl-carrier protein] -> coenzyme A + a malonyl-[PedD acyl-carrier protein]  (cytosol)
   Genes: EcHS_A1214
2. malonyl CoA-acyl carrier protein transacylase
   malonyl-CoA + a holo [PedN acyl-carrier protein] -> coenzyme A + a malonyl[PedN acyl-carrier protein]  (cytosol)
   Genes: EcHS_A1214

anandamide biosynthesis I
1. glycerophosphoryl diester phosphodiesterase
   sn-glycero-3-phospho-N-(arachidonoyl)ethanolamine + H2O -> anandamide + sn-glycerol 3-phosphate + H+  (cytosol)
   Genes: (EcHS_A2379) or (EcHS_A3646)

toluene degradation II (aerobic) (via 4-methylcatechol)
1. 2-keto-4-pentenoate hydratase
   (2Z)-2-hydroxyhexa-2,5-dienoate + H2O -> (S)-4-hydroxy-2-oxohexanoate  (cytosol)
   Genes: EcHS_A0414

fructosyllysine and glucosyllysine metabolism
1. RXN-20900
   keto-D-fructose + L-lysine -> N6-(D-glucosyl)-L-lysine + H2O  (cytosol)

arsenite methylation (bacterial)
1. RXN-21019
   arsenous acid + 3 glutathione -> arsenic triglutathione + 3 H2O  (cytosol)

arsenic detoxification (mammals)
1. RXN-21019
   arsenous acid + 3 glutathione -> arsenic triglutathione + 3 H2O  (cytosol)

pectin degradation I
1. pectinesterase
   a methyl-esterified homogalacturonan + H2O -> a homogalacturonan + methanol + H+  (cytosol)
   Genes: EcHS_A0826

L-ascorbate degradation V
1. L-Dehydroascorbate lactonohydrolase
   dehydroascorbate + H2O -> 2,3-didehydro-L-gulonate  (cytosol)

cytidylyl molybdenum cofactor sulfurylation
1. cysteine desulfurase, catalytic subunit CsdA
   L-cysteine + a [cytidylyl molybdenum cofactor chaperone]-cytidylyl molybdenum cofactor + a reduced unknown two electron carrier -> L-alanine + a [cytidylyl molybdenum cofactor chaperone]-cytidylyl molybdenum cofactor (sulfo-dioxo) + H2O + an oxidized unknown electron carrier  (cytosol)
   Genes: (EcHS_A2954) or (EcHS_A2681) or (EcHS_A1761)

bis(guanylyl molybdopterin) cofactor sulfurylation
1. cysteine desulfurase, catalytic subunit CsdA
   an [L-cysteine desulfurase]-S-sulfanyl-L-cysteine + a [bis(guanylyl molybdopterin) cofactor chaperone]-L-cysteine -> an [L-cysteine desulfurase]-L-cysteine + a [bis(guanylyl molybdopterin) cofactor chaperone]-S-sulfanyl-L-cysteine  (cytosol)
   Genes: (EcHS_A2954) or (EcHS_A2681) or (EcHS_A1761)
2. cysteine desulfurase, catalytic subunit CsdA
   L-cysteine + an [L-cysteine desulfurase]-L-cysteine -> L-alanine + an [L-cysteine desulfurase]-S-sulfanyl-L-cysteine  (cytosol)
   Genes: (EcHS_A2954) or (EcHS_A2681) or (EcHS_A1761)

cyanophycin metabolism
1. beta-aspartyl peptidase
   N-β-aspartyl-L-arginine + H2O -> L-aspartate + L-arginine  (cytosol)
   Genes: EcHS_A4556

acrylate degradation II
1. propionate--CoA ligase
   coenzyme A + acrylate + ATP -> acryloyl-CoA + diphosphate + AMP  (cytosol)
   Genes: EcHS_A0400